AGORA2 Ralstonia pickettii 12D: Vitamin B6 metabolism
Organism: Ralstonia pickettii 12D
10 reactions and 7 genes.

- D-Erythrose 4-phosphate + Water + Nicotinamide adenine dinucleotide ⇌ 4-Phospho-D-erythronate + 2 proton + Nicotinamide adenine dinucleotide - reduced in the cytosol. Erythrose 4-phosphate dehydrogenase (EC 1.2.1.72), encoded by RPIC12D_RS12910.
- 3-Amino-2-oxopropyl phosphate + 1-deoxy-D-xylulose 5-phosphate → 2 Water + proton + Pyridoxine 5-phosphate + hydrogenphosphate in the cytosol. pyridoxine 5-phosphate synthase (EC 2.6.99.2), encoded by RPIC12D_RS04980.
- O2 + Pyridoxine 5-phosphate → Hydrogen peroxide + Pyridoxal 5-phosphate in the cytosol. Pyridoxine 5-Phosphate Oxidase (EC 1.4.3.5), encoded by RPIC12D_RS03920.
- Nicotinamide adenine dinucleotide + Pyridoxine 5-phosphate → proton + Nicotinamide adenine dinucleotide - reduced + Pyridoxal 5-phosphate in the cytosol. pyridoxine 5-phosphate oxidase (anaerboic (EC 1.4.3.5), no gene assigned.
- Glyceraldehyde 3-phosphate + L-glutamine + D-ribulose 5-phosphate(2-) → L-glutamate + 3 Water + proton + hydrogenphosphate + Pyridoxal 5-phosphate in the cytosol. Pyridoxine biosynthesis glutamine amidotransferase (EC 2.4.2.-), no gene assigned.
- L-glutamate + 2-Oxo-3-hydroxy-4-phosphobutanoate ⇌ 2-Oxoglutarate + O-Phospho-4-hydroxy-L-threonine in the cytosol. O-Phospho-4-hydroxy-L-threonine:2-oxoglutarate aminotransferase (EC 2.6.1.52), encoded by RPIC12D_RS04210.
- Water + O-Phospho-4-hydroxy-L-threonine → 4-Hydroxy-L-threonine + hydrogenphosphate in the cytosol. 4-Hydroxy-L-threonine synthase (EC 4.2.3.1), encoded by RPIC12D_RS06350.
- Nicotinamide adenine dinucleotide + O-Phospho-4-hydroxy-L-threonine ⇌ 2-Amino-3-oxo-4-phosphonooxybutyrate + proton + Nicotinamide adenine dinucleotide - reduced in the cytosol. NAD-dependent threonine 4-phosphate dehydrogenase (EC 1.1.1.262), encoded by RPIC12D_RS02030.
- Water + O2 + Pyridoxamine 5-phosphate → Hydrogen peroxide + Ammonium + Pyridoxal 5-phosphate in the cytosol. Pyridoxamine 5-Phosphate Oxidase (EC 1.4.3.5), encoded by RPIC12D_RS03920.
- O2 + Pyridoxine → Hydrogen peroxide + Pyridoxal in the cytosol. Pyridoxine:Oxygen Oxidoreductase (Deaminating) irreversible, encoded by RPIC12D_RS16115.